A KEGG organism pathway
Organism: Aeromonas hydrophila subsp. hydrophila AL09-71 (Prokaryotes > Bacteria > other Gammaproteobacteria > Aeromonas)
The steps and any description are KEGG's general ones. This genome's genes are matched to them by orthology.

## Genes
- rpoB (V428_22190): DNA-directed RNA polymerase subunit beta [K03043; EC 2.7.7.6]
- V428_22185: DNA-directed RNA polymerase subunit beta' [K03046; EC 2.7.7.6]
- V428_01755: DNA-directed RNA polymerase subunit alpha [K03040; EC 2.7.7.6]
- rpoZ (V428_00200): DNA-directed RNA polymerase subunit omega [K03060; EC 2.7.7.6]

The pathway described above: RNA polymerase - Aeromonas hydrophila subsp. hydrophila AL09-71
KEGG pathway ahr03020
Class: Genetic Information Processing > Transcription
